Organism: Homo sapiens
Category: Metabolic

Summary
A triglyceride (TG, triacylglycerol, TAG, or triacylglyceride) is an ester derived from glycerol and three fatty acids. Triglycerides are the main constituents of body fat in humans and other animals, as well as vegetable fat. They are also present in the blood to enable the bidirectional transference of adipose fat and blood glucose from the liver, and are a major component of human skin oils. (Wikipedia) De novo biosynthesis of triglycerides is also known as the phosphatidic acid pathway, and it is mainly associated with the liver and adipose tissue. All membrane-localized enzymes are coloured dark green in the image. First, dihydroxyacetone phosphate (or glycerone phosphate) from glycolysis is used by the cytosolic enzyme glycerol-3-phosphate dehydrogenase [NAD(+)] to synthesize sn-glycerol 3-phosphate. Second, the mitochondrial outer membrane enzyme glycerol-3-phosphate acyltransferase esterifies an acyl-group to the sn-1 position of sn-glycerol 3-phosphate to form 1-acyl-sn-glycerol 3-phosphate (lysophosphatidic acid or LPA). The next three steps are localized to the endoplasmic reticulum membrane. The enzyme 1-acyl-sn-glycerol-3-phosphate acyltransferase converts LPA into phosphatidic acid (1,2-diacyl-sn-glycerol 3-phosphate) by esterifying an acyl-group to the sn-2 position of the glycerol backbone. Next, magnesium-dependent phosphatidate phosphatase catalyzes the conversion of phosphatidic acid into diacylglycerol. Last, the enzyme diacylglycerol O-acyltransferase synthesizes triacylglycerol from diacylglycerol and a fatty acyl-CoA.

Proteins
Glycerol-3-phosphate acyltransferase 1, mitochondrial (GPAM, Q9HCL2); Glycerol-3-phosphate dehydrogenase [NAD(+)], cytoplasmic (GPD1, P21695); 1-acyl-sn-glycerol-3-phosphate acyltransferase alpha (AGPAT1, Q99943); Diacylglycerol O-acyltransferase 1 (DGAT1, O75907); Phosphatidate phosphatase LPIN1 (LPIN1, Q14693)

Metabolites
Coenzyme A; DG(i-20:0/18:0/0:0); Dihydroxyacetone phosphate; Glycerol 3-phosphate; Hydrogen Ion; Isoeicosanoyl-CoA; LPA(i-20:0/0:0); NAD; NADH; Nonadecanoyl-CoA; PA(i-20:0/18:0); Phosphate; Stearoyl-CoA; TG(i-20:0/18:0/19:0); Water

Reactions
1. NADH + Dihydroxyacetone phosphate + Hydrogen Ion => NAD + Glycerol 3-phosphate; catalysed by Glycerol-3-phosphate dehydrogenase [NAD(+)], cytoplasmic (GPD1)
2. Isoeicosanoyl-CoA + Glycerol 3-phosphate => Coenzyme A + LPA(i-20:0/0:0); catalysed by Glycerol-3-phosphate acyltransferase 1, mitochondrial (GPAM)
3. LPA(i-20:0/0:0) + Stearoyl-CoA => Coenzyme A + PA(i-20:0/18:0); catalysed by 1-acyl-sn-glycerol-3-phosphate acyltransferase alpha (AGPAT1)
4. PA(i-20:0/18:0) + Water => DG(i-20:0/18:0/0:0) + Phosphate; catalysed by Phosphatidate phosphatase LPIN1 (LPIN1)
5. Nonadecanoyl-CoA + DG(i-20:0/18:0/0:0) => Coenzyme A + TG(i-20:0/18:0/19:0); catalysed by Diacylglycerol O-acyltransferase 1 (DGAT1)

Linked pathways
Glycolysis via Dihydroxyacetone phosphate

References
PMID 18238778, PMID 21873652, PMID 16214399, PMID 8944226, PMID 24549054, PMID 7772607, PMID 14702039, PMID 17974005

Pathway: De Novo Triacylglycerol Biosynthesis TG(i-20:0/18:0/19:0) (SMP0040048, PW040952)